Pathway: Carbon metabolism - Ligilactobacillus agilis
KEGG pathway lagl01200
Organism: Ligilactobacillus agilis (Prokaryotes > Bacteria > Bacilli > Ligilactobacillus)
Derived from the reference map by orthology, which does not show that the pathway is active here.
Class: Pathway map

[Glycolysis (Embden-Meyerhof pathway), glucose => pyruvate (module M00001, complete in this genome)]
(1) alpha-D-Glucose => alpha-D-Glucose 6-phosphate. ATP + alpha-D-Glucose <=> ADP + alpha-D-Glucose 6-phosphate (R01786, EC 2.7.1.2). Catalysed by glucokinase: BEN83_06740.
(2) alpha-D-Glucose 6-phosphate <=> D-Fructose 6-phosphate (R13199, EC 5.3.1.9). Catalysed by glucose-6-phosphate isomerase: pgi (BEN83_01405).
(3) D-Fructose 6-phosphate => D-Fructose 1,6-bisphosphate. ATP + D-Fructose 6-phosphate <=> ADP + D-Fructose 1,6-bisphosphate (R00756, EC 2.7.1.11). Catalysed by 6-phosphofructokinase 1: BEN83_04330.
(4) D-Fructose 1,6-bisphosphate <=> Glycerone phosphate + D-Glyceraldehyde 3-phosphate (R01068, EC 4.1.2.13). Catalysed by fructose-bisphosphate aldolase, class II: BEN83_01315.
(5) Glycerone phosphate <=> D-Glyceraldehyde 3-phosphate. D-Glyceraldehyde 3-phosphate <=> Glycerone phosphate (R01015, EC 5.3.1.1). Catalysed by triosephosphate isomerase (TIM): BEN83_00945.
(6) D-Glyceraldehyde 3-phosphate <=> 3-Phospho-D-glyceroyl phosphate. D-Glyceraldehyde 3-phosphate + Orthophosphate + NAD+ <=> 3-Phospho-D-glyceroyl phosphate + NADH + H+ (R01061, EC 1.2.1.12). Catalysed by glyceraldehyde 3-phosphate dehydrogenase (phosphorylating): BEN83_00935.
(7) 3-Phospho-D-glyceroyl phosphate <=> 3-Phospho-D-glycerate. ATP + 3-Phospho-D-glycerate <=> ADP + 3-Phospho-D-glyceroyl phosphate (R01512, EC 2.7.2.3). Catalysed by phosphoglycerate kinase: BEN83_00940.
(8) 3-Phospho-D-glycerate <=> 2-Phospho-D-glycerate. 2-Phospho-D-glycerate <=> 3-Phospho-D-glycerate (R01518, EC 5.4.2.11). Catalysed by 2,3-bisphosphoglycerate-dependent phosphoglycerate mutase: BEN83_07390, gpmA (BEN83_08095).
(9) 2-Phospho-D-glycerate <=> Phosphoenolpyruvate. 2-Phospho-D-glycerate <=> Phosphoenolpyruvate + H2O (R00658, EC 4.2.1.11). Catalysed by enolase 1/2/3: BEN83_00950.
(10) Phosphoenolpyruvate => Pyruvate. ATP + Pyruvate <=> ADP + Phosphoenolpyruvate (R00200, EC 2.7.1.40). Catalysed by pyruvate kinase: BEN83_04325.

[Pentose phosphate pathway, oxidative phase, glucose-6P => ribulose-5P (module M00006, complete in this genome)]
(1) beta-D-Glucose 6-phosphate => D-Glucono-1,5-lactone 6-phosphate. beta-D-Glucose 6-phosphate + NADP+ <=> D-Glucono-1,5-lactone 6-phosphate + NADPH + H+ (R02736, EC 1.1.1.363, 1.1.1.49). Catalysed by glucose-6-phosphate 1-dehydrogenase: BEN83_06300. Alternatively: beta-D-Glucose 6-phosphate + NAD+ <=> D-Glucono-1,5-lactone 6-phosphate + NADH + H+ (R10907, EC 1.1.1.363). Catalysed by glucose-6-phosphate 1-dehydrogenase: BEN83_06300.
(2) D-Glucono-1,5-lactone 6-phosphate => 6-Phospho-D-gluconate. D-Glucono-1,5-lactone 6-phosphate + H2O <=> 6-Phospho-D-gluconate (R02035, EC 3.1.1.31). Catalysed by 6-phosphogluconolactonase: BEN83_06925.
(3) 6-Phospho-D-gluconate => D-Ribulose 5-phosphate. 6-Phospho-D-gluconate + NADP+ <=> D-Ribulose 5-phosphate + CO2 + NADPH + H+ (R01528, EC 1.1.1.44). Catalysed by 6-phosphogluconate dehydrogenase: BEN83_05505. Alternatively: 6-Phospho-D-gluconate + NAD+ <=> D-Ribulose 5-phosphate + CO2 + NADH + H+ (R10221, EC 1.1.1.343). Catalysed by 6-phosphogluconate dehydrogenase: BEN83_05505.

[Phosphate acetyltransferase-acetate kinase pathway, acetyl-CoA => acetate (module M00579, complete in this genome)]
(1) Acetyl-CoA <=> Acetyl phosphate. Acetyl-CoA + Orthophosphate <=> CoA + Acetyl phosphate (R00230, EC 2.3.1.8). Catalysed by phosphate acetyltransferase: BEN83_00995.
(2) Acetyl phosphate <=> Acetate. ATP + Acetate <=> ADP + Acetyl phosphate (R00315, EC 2.7.2.1). Catalysed by acetate kinase: BEN83_02145, BEN83_07985, BEN83_09360.

[Pentose phosphate pathway (Pentose phosphate cycle) (module M00004, partly present)]
(1) beta-D-Glucose 6-phosphate => D-Glucono-1,5-lactone 6-phosphate. Reaction R02736 (BEN83_06300), as in step 1 of module M00006. Alternatively: Reaction R10907 (BEN83_06300), as in step 1 of module M00006.
(2) D-Glucono-1,5-lactone 6-phosphate => 6-Phospho-D-gluconate. Reaction R02035 (BEN83_06925), as in step 2 of module M00006.
(3) 6-Phospho-D-gluconate => D-Ribulose 5-phosphate. Reaction R01528 (BEN83_05505), as in step 3 of module M00006. Alternatively: Reaction R10221 (BEN83_05505), as in step 3 of module M00006.
(4) D-Ribulose 5-phosphate <=> D-Xylulose 5-phosphate (R01529, EC 5.1.3.1). Catalysed by ribulose-phosphate 3-epimerase: BEN83_06655.
(5) From the product of step 3: D-Ribulose 5-phosphate <=> D-Ribose 5-phosphate. D-Ribose 5-phosphate <=> D-Ribulose 5-phosphate (R01056, EC 5.3.1.6). Catalysed by ribose 5-phosphate isomerase A: BEN83_00555, BEN83_02605.
(6) D-Ribose 5-phosphate + D-Xylulose 5-phosphate <=> Sedoheptulose 7-phosphate + D-Glyceraldehyde 3-phosphate. Reaction R01641. No gene is listed for this step.
(7) Sedoheptulose 7-phosphate + D-Glyceraldehyde 3-phosphate <=> D-Erythrose 4-phosphate + D-Fructose 6-phosphate. Reaction R08575. No gene is listed for this step.
(8) D-Erythrose 4-phosphate + D-Xylulose 5-phosphate <=> D-Fructose 6-phosphate + D-Glyceraldehyde 3-phosphate. Reaction R01067. No gene is listed for this step.
(9) D-Fructose 6-phosphate <=> alpha-D-Glucose 6-phosphate. Reaction R13199 (pgi), as in step 2 of module M00001.
(10) alpha-D-Glucose 6-phosphate <=> beta-D-Glucose 6-phosphate (R02739, EC 5.3.1.9). Catalysed by glucose-6-phosphate isomerase: pgi.

[Serine biosynthesis, glycerate-3P => serine (module M00020, partly present)]
(1) 3-Phospho-D-glycerate => 3-Phosphonooxypyruvate. 3-Phospho-D-glycerate + NAD+ <=> 3-Phosphonooxypyruvate + NADH + H+ (R01513, EC 1.1.1.95). Catalysed by D-3-phosphoglycerate dehydrogenase / 2-oxoglutarate reductase: BEN83_08660.
(2) 3-Phosphonooxypyruvate => O-Phospho-L-serine. O-Phospho-L-serine + 2-Oxoglutarate <=> 3-Phosphonooxypyruvate + L-Glutamate (R04173, EC 2.6.1.52). Catalysed by phosphoserine aminotransferase: BEN83_08665.
(3) O-Phospho-L-serine => L-Serine. Reaction R00582. No gene is listed for this step.

[Further reactions]
* Acetyl-CoA => Malonyl-CoA. ATP + Acetyl-CoA + HCO3- <=> ADP + Orthophosphate + Malonyl-CoA (R00742, EC 6.4.1.2). Catalysed by acetyl-CoA carboxylase, biotin carboxylase subunit: BEN83_06340; acetyl-CoA carboxylase carboxyl transferase subunit alpha: BEN83_06330; acetyl-CoA carboxylase carboxyl transferase subunit beta: BEN83_06335; acetyl-CoA carboxylase biotin carboxyl carrier protein: BEN83_06350.
* Acetoacetyl-CoA <=> Acetyl-CoA. 2 Acetyl-CoA <=> CoA + Acetoacetyl-CoA (R00238, EC 2.3.1.9). Catalysed by acetyl-CoA C-acetyltransferase: BEN83_08700.
* (R)-3-Hydroxybutanoyl-CoA <=> Crotonoyl-CoA. (R)-3-Hydroxybutanoyl-CoA <=> Crotonoyl-CoA + H2O (R03027, EC 4.2.1.55). Catalysed by 3-hydroxybutyryl-CoA dehydratase: BEN83_06105.
* D-Erythrose 4-phosphate + Glycerone phosphate => Sedoheptulose 1,7-bisphosphate. Sedoheptulose 1,7-bisphosphate <=> Glycerone phosphate + D-Erythrose 4-phosphate (R01829, EC 4.1.2.13). Catalysed by fructose-bisphosphate aldolase, class II: BEN83_01315.
* Pyruvate => Oxaloacetate. ATP + Pyruvate + HCO3- <=> ADP + Orthophosphate + Oxaloacetate (R00344, EC 6.4.1.1). Catalysed by pyruvate carboxylase: BEN83_05595.
* Glycine => L-Serine. 5,10-Methylenetetrahydrofolate + Glycine + H2O <=> Tetrahydrofolate + L-Serine (R00945, EC 2.1.2.1). Catalysed by glycine hydroxymethyltransferase: glyA (BEN83_04040).
* Glycine => Ammonia. Glycine + Tetrahydrofolate + NAD+ <=> 5,10-Methylenetetrahydrofolate + Ammonia + CO2 + NADH + H+ (R01221, EC 1.4.1.27). Catalysed by dihydrolipoyl dehydrogenase: BEN83_09935.
* Formate + Tetrahydrofolate => 10-Formyltetrahydrofolate. Tetrahydrofolate + Formate + ATP <=> ADP + Orthophosphate + 10-Formyltetrahydrofolate (R00943, EC 6.3.4.3). Catalysed by formate--tetrahydrofolate ligase: BEN83_04275.
* 10-Formyltetrahydrofolate => 5,10-Methenyltetrahydrofolate. 5,10-Methenyltetrahydrofolate + H2O <=> 10-Formyltetrahydrofolate + H+ (R01655, EC 3.5.4.9). Catalysed by methylenetetrahydrofolate dehydrogenase (NADP+) / methenyltetrahydrofolate cyclohydrolase: BEN83_05410.
* 5,10-Methenyltetrahydrofolate => 5,10-Methylenetetrahydrofolate. 5,10-Methylenetetrahydrofolate + NADP+ <=> 5,10-Methenyltetrahydrofolate + NADPH (R01220, EC 1.5.1.5). Catalysed by methylenetetrahydrofolate dehydrogenase (NADP+) / methenyltetrahydrofolate cyclohydrolase: BEN83_05410.
* Oxaloacetate => Phosphoenolpyruvate. ATP + Oxaloacetate <=> ADP + Phosphoenolpyruvate + CO2 (R00341, EC 4.1.1.49). Catalysed by phosphoenolpyruvate carboxykinase (ATP): BEN83_07030.
* Dihydrolipoylprotein => Lipoylprotein. Dihydrolipoylprotein + NAD+ <=> Lipoylprotein + NADH + H+ (R03815, EC 1.8.1.4). Catalysed by dihydrolipoyl dehydrogenase: BEN83_09935.
* Citrate <=> Isocitrate (R01324, EC 4.2.1.3). Catalysed by aconitate hydratase A / 2-methylisocitrate dehydratase: BEN83_08375.
* L-Serine => O-Acetyl-L-serine. L-Serine + Acetyl-CoA <=> O-Acetyl-L-serine + CoA (R00586, EC 2.3.1.30). Catalysed by serine O-acetyltransferase: BEN83_10200.
* D-Ribose 5-phosphate <=> 5-Phospho-alpha-D-ribose 1-diphosphate. ATP + D-Ribose 5-phosphate <=> AMP + 5-Phospho-alpha-D-ribose 1-diphosphate (R01049, EC 2.7.6.1). Catalysed by ribose-phosphate pyrophosphokinase: BEN83_07830, BEN83_08510.
* (Z)-But-2-ene-1,2,3-tricarboxylate <=> (2S,3R)-3-Hydroxybutane-1,2,3-tricarboxylate. (2S,3R)-3-Hydroxybutane-1,2,3-tricarboxylate <=> (Z)-But-2-ene-1,2,3-tricarboxylate + H2O (R04425, EC 4.2.1.99). Catalysed by aconitate hydratase A / 2-methylisocitrate dehydratase: BEN83_08375.
* Pyruvate => Acetyl-CoA. Pyruvate + CoA + NAD+ <=> Acetyl-CoA + CO2 + NADH + H+ (R00209, EC 1.2.1.104). Catalysed by pyruvate dehydrogenase E1 component subunit alpha: BEN83_09920; pyruvate dehydrogenase E1 component subunit beta: BEN83_09925; dihydrolipoyl dehydrogenase: BEN83_09935; pyruvate dehydrogenase E2 component (dihydrolipoyllysine-residue acetyltransferase): BEN83_09930.
* 2-Oxoglutarate => Succinyl-CoA. 2-Oxoglutarate + CoA + NAD+ <=> Succinyl-CoA + CO2 + NADH + H+ (R08549, EC 1.2.1.105). Catalysed by dihydrolipoyl dehydrogenase: BEN83_09935.
* alpha-D-Glucose 6-phosphate <=> beta-D-Fructose 6-phosphate (R02740, EC 5.3.1.9). Catalysed by glucose-6-phosphate isomerase: pgi.
* L-Serine => Ammonia + Pyruvate. L-Serine <=> Pyruvate + Ammonia (R00220, EC 4.3.1.17). Catalysed by L-serine dehydratase: BEN83_10455, BEN83_10460.

[Modules complete in this genome]
* Cysteine biosynthesis, serine => cysteine (M00021)
* Glycolysis, core module involving three-carbon compounds (M00002)
* PRPP biosynthesis, ribose-5P => PRPP (M00005)
* Pentose phosphate pathway, oxidative phase, glucose-6P => ribulose-5P (M00006)
* Glycolysis (Embden-Meyerhof pathway), glucose => pyruvate (M00001)
* Phosphate acetyltransferase-acetate kinase pathway, acetyl-CoA => acetate (M00579)
* Pyruvate oxidation, pyruvate => acetyl-CoA (M00307)
